Homo sapiens (cnapy-org/metabolic-pathway-maps): Lysine Metabolism
Organism: Homo sapiens
22 reactions and 31 genes.

reaction | equation | compartment | EC | gene rule | PMID
2OXOADOXm: 2-Oxoadipate:lipoamde 2-oxidoreductase(decarboxylating and acceptor-succinylating) (mitochondria) | 2 Oxoadipate + CoA + NAD+ → CO2 + Glutaryl-CoA + NADH | mitochondria | 1.2.1.52, 1.2.4.2, 1.8.1.4 | (DLD and PDHX and OGDH and DLST) or (DLD and PDHX and OGDH and DLST) | -
AADSACYCL: AAPSAS | H2O + H+ + 2,3,4,5-Tetrahydropyridine-2-carboxylate → L 2 Aminoadipate 6 semialdehyde | cytosol | 1.2.1.31, 1.4.1.18 | - | -
AASAD3: L-aminoadipate-semialdehyde dehydrogenase (NADH) | L 2 Aminoadipate 6 semialdehyde + H2O + NAD+ → L 2 Aminoadipate + 2 H+ + NADH | cytosol | 1.2.1.31 | - | -
2AMADPTm: L-2-aminoadipate shuttle (cytosol/mitochondria) | L 2 Aminoadipate [cytosol] + 2-Oxoglutarate [mitochondria] ⇌ L 2 Aminoadipate [mitochondria] + 2-Oxoglutarate [cytosol] | several | - | SLC25A21 | -
AATAi | L 2 Aminoadipate + 2-Oxoglutarate → 2 Oxoadipate + L-Glutamate | cytosol | - | AADAT or AADAT | -
BBHOX: 4-Trimethylammoniobutanoate,2-oxoglutarate:oxygen oxidoreductase (3-hydroxylating) | 4tmeabutn c + 2-Oxoglutarate + O2 → CO2 + L-Carnitine + Succinate | cytosol | 1.14.11.1 | BBOX1 | -
PCLYSOX: Procollagen-lysine 1, 2-oxoglutarate 5-dioxygenase | 2-Oxoglutarate + O2 + Pcollglys c → CO2 + Pcollg5hlys c + Succinate | cytosol | 1.14.11.4 | PLOD2 or PLOD3 or PLOD2 or PLOD1 | -
TMLYSOX: Trimethyllysine dioxygenase | 2-Oxoglutarate + O2 + Tmlys c → 3htmelys c + CO2 + Succinate | cytosol | 1.14.11.8 | TMLHE | -
GHMT3: Glycine hydroxymethyltransferase | 3htmelys c + H+ → 4tmeabut c + Glycine | cytosol | 4.1.2.- | SHMT1 or SHMT1 | -
TMABADH: 4-trimethylaminobutyraldehyde dehydrogenase | 4tmeabut c + H2O + NAD+ → 4tmeabutn c + 2 H+ + NADH | cytosol | 1.2.1.47 | ALDH9A1 | -
GHMT3m: Glycine hydroxymethyltransferase, mitochondrial | 3htmelys c + H+ → 4tmeabut c + Glycine | mitochondria | 4.1.2.- | SHMT2 | -
LYSMTF1n: Histone-lysine N-methyltransferase, nuclear | S-Adenosyl-L-methionine + Peplys e → Nmelys n + S-Adenosyl-L-homocysteine | nucleus | - | KMT2C or EHMT2 or SETDB2 or SETDB1 or SUV39H2 or SETD7 or KMT2C or EHMT2 or DOT1L or SUV39H1 or EHMT1 or KMT5A | -
LYSMTF2n: Histone-lysine N-methyltransferase, nuclear | Nmelys n + S-Adenosyl-L-methionine → Ndmelys n + S-Adenosyl-L-homocysteine | nucleus | - | KMT2C or EHMT2 or EHMT2 or SETDB1 or SETDB2 or KMT5A or KMT2C or SETD7 or DOT1L or SUV39H1 or SUV39H2 or EHMT1 | -
LYSMTF3n: Histone-lysine N-methyltransferase, nuclear | Ndmelys n + S-Adenosyl-L-methionine → Ntmelys n + S-Adenosyl-L-homocysteine | nucleus | 2.1.1.60 | KMT2C or EHMT2 or EHMT2 or SETDB1 or SETDB2 or KMT5A or KMT2C or SETD7 or DOT1L or SUV39H1 or SUV39H2 or EHMT1 | -
LYSOXp: L-lysine oxidase, peroxisomal | H2O + L-Lysine + O2 → 6-Amino-2-oxohexanoate + Hydrogen peroxide + Ammonium | peroxisome/glyoxysome | 1.4.3.14 | - | -
PPD2CSPp | 6-Amino-2-oxohexanoate → Delta1-Piperideine-2-carboxylate + H2O | peroxisome/glyoxysome | - | - | -
1PPDCRp: Delta1-piperideine-2-carboxylate reductase, perixosomal | Delta1-Piperideine-2-carboxylate + H+ + NADH → L-Pipecolate + NAD+ | peroxisome/glyoxysome | 1.5.1.1, 1.5.1.21 | - | -
LPCOXp: L-pipecolate oxidase, peroxisomal | L-Pipecolate + O2 → Hydrogen peroxide + H+ + 2,3,4,5-Tetrahydropyridine-2-carboxylate | peroxisome/glyoxysome | 1.5.3.7 | PIPOX | -
PLYSPSer: Protein lysine peptidase (endoplasmic reticulum) | Ntmelys n + H2O → Pepslys r + Tmlys c | endoplasmic reticulum | - | SPCS2 and SPCS1 and SPCS3 and SEC11C and SEC11A | -
SACCD3m: Saccharopine dehydrogenase (NADP, L-lysine forming), mitochondrial | 2-Oxoglutarate + H+ + L-Lysine + NADPH → H2O + NADP+ + L Saccharopine | mitochondria | 1.5.1.8 | AASS | -
SACCD4m: Saccharopine dehydrogenase (NAD, L-glutamate forming), mitochondrial | H2O + NADP+ + L Saccharopine → L 2 Aminoadipate 6 semialdehyde + L-Glutamate + H+ + NADPH | mitochondria | 1.5.1.10, 1.5.1.9 | AASS | -
AASAD3m: L-aminoadipate-semialdehyde dehydrogenase (NADH), mitochondrial | L 2 Aminoadipate 6 semialdehyde + H2O + NAD+ → L 2 Aminoadipate + 2 H+ + NADH | mitochondria | 1.2.1.31 | - | -